SRR9219833.asm1 (Gibbons-Lab/2021_microbiome_course_data): Methionine Metabolism
Organism: an organism or community that the file does not name
27 reactions and 15 genes.
The model file names no subsystems; reactions are grouped by the subsystem or pathway that their identifiers have in BiGG, VMH, KEGG or MetaCyc, so a group may be only a fragment of its pathway.

- 1,2-Dihydroxy-5-(methylthio)pent-1-en-3-one + O2 -> 4-Methylthio-2-oxobutanoate + Formate + H+ in the cytosol. Acireductone dioxygenase (EC 1.13.11.54), no gene assigned. Rhea 24504, 24505; KEGG R07364; MetaNetX MNXR95227.
- 4-Methylthio-2-oxobutanoate + L-Glutamate <-> 2-Oxoglutarate + H+ + L-Methionine in the cytosol. Methionine transaminase (EC 2.6.1.5, 2.6.1.57), encoded by k141_13_19. Rhea 25796, 25797; KEGG R07396; MetaNetX MNXR95923.
- ATP + H2O + L-Methionine -> S-Adenosyl-L-methionine + Phosphate + Diphosphate in the cytosol. Methionine adenosyltransferase (EC 2.5.1.6), encoded by k141_16_87. Rhea 21080, 21081; KEGG R00177; MetaNetX MNXR101407.
- S-Adenosyl-L-methionine + Cytosine <-> 5-Methylcytosine + S-Adenosyl-L-homocysteine + H+ in the cytosol. Cytosine 5 methyltransferase (EC 2.1.1.37), no gene assigned. MetaNetX MNXR97062.
- S-Adenosyl-L-homocysteine + H2O -> Adenine + S-Ribosyl-L-homocysteine in the cytosol. S-adenosylhomocysteine nucleosidase (EC 3.2.2.9), encoded by k141_39_308. Rhea 17805, 17806; KEGG R00194; MetaNetX MNXR95625.
- S-Ribosyl-L-homocysteine -> 4,5-dihydroxy-2,3-pentanedione + L-Homocysteine in the cytosol. S-ribosylhomocysteine cleavage enzyme (EC 4.4.1.21), encoded by k141_16_20. Rhea 17753, 17754; KEGG R01291; MetaNetX MNXR104026.
- L-Homocysteine + L-Serine -> L-Cystathionine + H2O in the cytosol. Cystathionine beta synthase (EC 4.2.1.22), encoded by k141_16_16. Rhea 10112, 10113; KEGG R01290; MetaNetX MNXR97019.
- L-Cystathionine + H2O -> 2-Oxobutanoate + L-Cysteine + Ammonium in the cytosol. Cystathionine g lyase (EC 4.4.1.1), encoded by k141_16_17 or k141_39_480. Rhea 14005, 14006; KEGG R01001; MetaNetX MNXR97012.
- O Acetyl L homoserine + L-Cysteine <-> Acetate + L-Cystathionine + H+ in the cytosol. Metb1 (rev) (EC 2.5.1.48), encoded by k141_16_17 or k141_16_40. Rhea 30931, 30932; KEGG R03217; MetaNetX MNXR95637.
- Acetate + H+ + L-Homocysteine + Sulfite + Oxidized thioredoxin -> O Acetyl L homoserine + Reduced thioredoxin + Thiosulfate in the cytosol. HCYSS2, encoded by k141_16_156.
- O Acetyl L homoserine + Methanethiol -> Acetate + H+ + L-Methionine in the cytosol. O acetylhomoserine  thiol  lyase (EC 2.5.1.49), encoded by k141_16_156 or (k141_16_16 and k141_39_480). Rhea 10048, 10049; KEGG R00651; MetaNetX MNXR95634.
- H2O + L-Methionine -> 2-Oxobutanoate + Methanethiol + Ammonium in the cytosol. Methionine g lyase (EC 4.4.1.11), encoded by k141_16_156 or k141_16_17. Rhea 23800, 23801; KEGG R00654; MetaNetX MNXR101474.
- L-Homocysteine + 5 Methyltetrahydropteroyltri L glutamate C25H36N8O12 <-> Tetrahydropteroyltri L glutamate C24H34N8O12 + L-Methionine in the cytosol. MS_1, encoded by k141_16_480.
- O Acetyl L homoserine + Hydrogen sulfide -> Acetate + H+ + L-Homocysteine in the cytosol. O acetylhomoserine  thiol  lyase (EC 2.5.1.49), encoded by k141_16_156 or k141_16_17 or k141_39_480. Rhea 27822, 27823; KEGG R01287; MetaNetX MNXR95631.
- S-Adenosyl-L-methionine + L-Homocysteine -> S-Adenosyl-L-homocysteine + H+ + L-Methionine in the cytosol. Homocysteine S-methyltransferase (EC 2.1.1.10), encoded by k141_30_137. Rhea 21820, 21821; KEGG R00650; MetaNetX MNXR100577.
- L-Homocysteine + S-Methyl-L-methionine -> H+ + 2 L-Methionine in the cytosol. Homocysteine Methyltransferase (EC 2.1.1.10), no gene assigned. Rhea 26337, 26338; KEGG R11063; MetaNetX MNXR100578.
- 5-Methyltetrahydrofolate + L-Homocysteine -> H+ + L-Methionine + 5,6,7,8-Tetrahydrofolate in the cytosol. Methionine synthase (EC 2.1.1.13), encoded by k141_16_329. Rhea 11172, 11173; KEGG R00946; MetaNetX MNXR101481.
- L-Homocysteine + 5 Methyltetrahydropteroyltri L glutamate C25H36N8O12 -> Tetrahydropteroyltri L glutamate C24H34N8O12 + L-Methionine in the cytosol. 5 methyltetrahydropteroyltriglutamate homocysteine S methyltransferase (EC 2.1.1.14), encoded by k141_16_329. Rhea 21196, 21197; KEGG R04405; MetaNetX MNXR101555.
- Hydrogen sulfide + O-Succinyl-L-homoserine <-> L-Homocysteine + Succinate + H+ in the cytosol. O succinylhomoserine lyase  H2S (EC 2.5.1.-, 2.5.1.48), encoded by k141_16_17 or k141_39_480. Rhea 27826, 27827; KEGG R01288; MetaNetX MNXR104382.
- Hydrogen sulfide + O-Succinyl-L-homoserine <-> H+ + L-Homocysteine + Succinate in the cytosol. O-succinylhomoserine lyase (H2S) (EC 2.5.1.-, 2.5.1.48), encoded by k141_16_156 or k141_16_17. Rhea 27826, 27827; KEGG R01288; MetaNetX MNXR104382.
- L-Methionine Sulfoxide + Reduced thioredoxin -> H2O + L-Methionine + Oxidized thioredoxin in the cytosol. L-methionine-S-oxide reductase (EC 1.8.4.13, 1.8.4.14), no gene assigned. KEGG R02025; MetaNetX MNXR101484.
- L-methionine-R-sulfoxide + Reduced thioredoxin -> H2O + L-Methionine + Oxidized thioredoxin in the cytosol. L-methionine-R-sulfoxide reductase (EC 1.8.4.14), no gene assigned. KEGG R07608; MetaNetX MNXR138594.
- L-Cystathionine + H2O -> L-Homocysteine + Ammonium + Pyruvate in the cytosol. Cystathionine b-lyase (EC 4.4.1.8), encoded by k141_16_17 or k141_16_190 or k141_16_40 or k141_30_215. Rhea 13965, 13966; KEGG R01286; MetaNetX MNXR96469.
- L-Cysteine + O-Succinyl-L-homoserine -> L-Cystathionine + H+ + Succinate in the cytosol. O-succinylhomoserine lyase (L-cysteine) (EC 2.5.1.48), encoded by k141_16_156 or k141_16_17 or k141_16_40 or k141_39_480. Rhea 20397, 20398; KEGG R03260; MetaNetX MNXR104380.
- Acetyl-CoA + L-Homoserine -> O Acetyl L homoserine + Coenzyme A in the cytosol. Homoserine O trans acetylase (EC 2.3.1.31), encoded by k141_16_156 or k141_43_72. Rhea 13701, 13702; KEGG R01776; MetaNetX MNXR100736.
- L-Homoserine + Succinyl-CoA -> Coenzyme A + O-Succinyl-L-homoserine in the cytosol. Homoserine O-succinyltransferase (EC 2.3.1.46), encoded by k141_43_72. Rhea 22008, 22009; KEGG R01777; MetaNetX MNXR100741.
- H2O + O-Succinyl-L-homoserine -> 2-Oxobutanoate + H+ + Ammonium + Succinate in the cytosol. O succinylhomoserine lyase  elimination   reversible (EC 2.5.1.48, 4.2.99.9), encoded by k141_16_17 or k141_39_480. KEGG R00999; MetaNetX MNXR104384.